# Phosphatidylcholine Biosynthesis PC(20:4(8Z,11Z,14Z,17Z)/18:1(11Z)) (SMP0014743, PW015614)

Organism: Homo sapiens
Category: Metabolic

## Steps
1. Ethanolamine + Adenosine triphosphate => Adenosine diphosphate + Hydrogen Ion + O-Phosphoethanolamine; catalysed by Choline kinase alpha (CHKA); EC 2.7.1.82
2. Cytidine triphosphate + O-Phosphoethanolamine => CDP-Ethanolamine + Pyrophosphate; catalysed by Ethanolamine-phosphate cytidylyltransferase (PCYT2); EC 2.7.7.14
3. CDP-Ethanolamine + DG(20:4(8Z,11Z,14Z,17Z)/18:1(11Z)/0:0) => Cytidine monophosphate + PE(20:4(8Z,11Z,14Z,17Z)/18:1(11Z)); catalysed by Choline/ethanolaminephosphotransferase 1 (CEPT1)
4. PE(20:4(8Z,11Z,14Z,17Z)/18:1(11Z)) + S-Adenosylmethionine => S-Adenosylhomocysteine + PE-NMe(20:4(8Z,11Z,14Z,17Z)/18:1(11Z)); catalysed by Phosphatidylethanolamine N-methyltransferase (PEMT)
5. PE-NMe(20:4(8Z,11Z,14Z,17Z)/18:1(11Z)) + S-Adenosylmethionine => S-Adenosylhomocysteine + PE-NMe2(20:4(8Z,11Z,14Z,17Z)/18:1(11Z)); catalysed by Phosphatidylethanolamine N-methyltransferase (PEMT); EC 2.1.1.71
6. PE-NMe2(20:4(8Z,11Z,14Z,17Z)/18:1(11Z)) + S-Adenosylmethionine => S-Adenosylhomocysteine + PC(20:4(8Z,11Z,14Z,17Z)/18:1(11Z)); catalysed by Phosphatidylethanolamine N-methyltransferase (PEMT); EC 2.1.1.71
7. Choline + Adenosine triphosphate => Adenosine diphosphate + Phosphorylcholine; catalysed by Choline kinase alpha (CHKA)
8. Cytidine triphosphate + Phosphorylcholine => CDP-Choline + Pyrophosphate; catalysed by Choline-phosphate cytidylyltransferase A (PCYT1A); EC 2.7.7.15
9. DG(20:4(8Z,11Z,14Z,17Z)/18:1(11Z)/0:0) + CDP-Choline => Cytidine monophosphate + Hydrogen Ion + PC(20:4(8Z,11Z,14Z,17Z)/18:1(11Z)); catalysed by Choline/ethanolaminephosphotransferase 1 (CEPT1)
10. PS(20:4(8Z,11Z,14Z,17Z)/18:1(11Z)) => PE(20:4(8Z,11Z,14Z,17Z)/18:1(11Z)) + Carbon dioxide; catalysed by Phosphatidylserine decarboxylase proenzyme (PISD)

## Proteins
Phosphatidylethanolamine N-methyltransferase (PEMT, Q9UBM1); Phosphatidylserine decarboxylase proenzyme (PISD, Q9UG56); Ethanolamine-phosphate cytidylyltransferase (PCYT2, Q99447); Choline/ethanolaminephosphotransferase 1 (CEPT1, Q9Y6K0); Choline kinase alpha (CHKA, P35790); Choline-phosphate cytidylyltransferase A (PCYT1A, P49585)

## Metabolites
Adenosine diphosphate; Adenosine triphosphate; CDP-Choline; CDP-Ethanolamine; Carbon dioxide; Choline; Cytidine monophosphate; Cytidine triphosphate; DG(20:4(8Z,11Z,14Z,17Z)/18:1(11Z)/0:0); Ethanolamine; Hydrogen Ion; O-Phosphoethanolamine; PC(20:4(8Z,11Z,14Z,17Z)/18:1(11Z)); PE(20:4(8Z,11Z,14Z,17Z)/18:1(11Z)); PE-NMe(20:4(8Z,11Z,14Z,17Z)/18:1(11Z)); PE-NMe2(20:4(8Z,11Z,14Z,17Z)/18:1(11Z)); PS(20:4(8Z,11Z,14Z,17Z)/18:1(11Z)); Phosphorylcholine; Pyrophosphate; S-Adenosylhomocysteine; S-Adenosylmethionine

## Summary
Phosphatidylcholines (PC) are a class of phospholipids that incorporate a phosphocholine headgroup into a diacylglycerol backbone. They are the most abundant phospholipid in eukaryotic cell membranes and has both structural and signalling roles. In eukaryotes, there exist two phosphatidylcholine biosynthesis pathways: the Kennedy pathway and the methylation pathway. The Kennedy pathway begins with the direct phosphorylation of free choline into phosphocholine followed by conversion into CDP-choline and subsequently phosphatidylcholine. It is the major synthesis route in animals. The methylation pathway involves the 3 successive methylations of phosphatidylethanolamine to form phosphatidylcholine. The first reaction of the Kennedy pathway involves the cytosol-localized enzyme choline/ethanolamine kinase catalyzing the conversion of choline into phosphocholine. Second, choline-phosphate cytidylyltransferase, localized to the endoplasmic reticulum membrane, catalyzes the conversion of phosphocholine to CDP-choline. Last, choline/ethanolaminephosphotransferase catalyzes phosphatidylcholine biosynthesis from CDP-choline. It requires either magnesium or manganese ions as cofactors. A parallel Kennedy pathway forms phosphatidylethanolamine from ethanolamine - the only difference being a different enzyme, ethanolamine-phosphate cytidylyltransferase, catalyzing the second step. Phosphatidylethanolamine is also synthesized from phosphatidylserine in the mitochondrial membrane by phosphatidylserine decarboxylase. Phosphatidylethanolamine funnels into the methylation pathway in which phosphatidylethanolamine N-methyltransferase (PEMT) then catalyzes three sequential N-methylation steps to convert phosphatidylethanolamine to phosphatidylcholine. PEMT uses S-adenosyl-L-methionine as a methyl donor.

## References
PMID 19915674, PMID 22791820, PMID 10893425, PMID 24387990, PMID 24387991, PMID 7918629, PMID 9083101, PMID 14702039